Pathway: Biosynthesis of amino acids - Vibrio sp. sp1
KEGG pathway vip01230
Organism: Vibrio sp. sp1 (Prokaryotes > Bacteria > other Gammaproteobacteria > Vibrio)
Derived from the reference map by orthology, which does not show that the pathway is active here.
Class: Pathway map

Valine/isoleucine biosynthesis, pyruvate => valine / 2-oxobutanoate => isoleucine (module M00019, complete in this genome)
Step 1: Pyruvate => (S)-2-Acetolactate. (S)-2-Acetolactate + CO2 <=> 2 Pyruvate (R00226, EC 2.2.1.6). Catalysed by acetolactate synthase I/II/III large subunit: H9L11_06730, H9L11_08720, alsS (H9L11_22335); acetolactate synthase I/III small subunit: ilvN (H9L11_08725); acetolactate synthase II small subunit: ilvM (H9L11_06735).
Step 2: (S)-2-Acetolactate <=> 3-Hydroxy-3-methyl-2-oxobutanoic acid (R05071, EC 1.1.1.86). Catalysed by ketol-acid reductoisomerase: ilvC (H9L11_07030).
Step 3: 3-Hydroxy-3-methyl-2-oxobutanoic acid => (R)-2,3-Dihydroxy-3-methylbutanoate. (R)-2,3-Dihydroxy-3-methylbutanoate + NADP+ <=> 3-Hydroxy-3-methyl-2-oxobutanoic acid + NADPH + H+ (R04440, EC 1.1.1.86). Catalysed by ketol-acid reductoisomerase: ilvC.
- Alternative to steps 2-3: (S)-2-Acetolactate => (R)-2,3-Dihydroxy-3-methylbutanoate. (R)-2,3-Dihydroxy-3-methylbutanoate + NADP+ <=> (S)-2-Acetolactate + NADPH + H+ (R04439, EC 1.1.1.86). Catalysed by ketol-acid reductoisomerase: ilvC.
Step 4: (R)-2,3-Dihydroxy-3-methylbutanoate => 3-Methyl-2-oxobutanoic acid. (R)-2,3-Dihydroxy-3-methylbutanoate <=> 3-Methyl-2-oxobutanoic acid + H2O (R04441, EC 4.2.1.9). Catalysed by dihydroxy-acid dehydratase: ilvD (H9L11_06745).
Step 5: 3-Methyl-2-oxobutanoic acid <=> L-Valine. L-Valine + 2-Oxoglutarate <=> 3-Methyl-2-oxobutanoic acid + L-Glutamate (R01214, EC 2.6.1.42). Catalysed by branched-chain amino acid aminotransferase: ilvE (H9L11_06740).
Step 6: New starting compound: 2-Oxobutanoate => (S)-2-Aceto-2-hydroxybutanoate. Pyruvate + 2-Oxobutanoate <=> (S)-2-Aceto-2-hydroxybutanoate + CO2 (R08648, EC 2.2.1.6). Catalysed by acetolactate synthase I/II/III large subunit: H9L11_06730, H9L11_08720, alsS; acetolactate synthase I/III small subunit: ilvN; acetolactate synthase II small subunit: ilvM.
Step 7: (S)-2-Aceto-2-hydroxybutanoate <=> (R)-3-Hydroxy-3-methyl-2-oxopentanoate (R05069, EC 1.1.1.86). Catalysed by ketol-acid reductoisomerase: ilvC.
Step 8: (R)-3-Hydroxy-3-methyl-2-oxopentanoate => (R)-2,3-Dihydroxy-3-methylpentanoate. (R)-2,3-Dihydroxy-3-methylpentanoate + NADP+ <=> (R)-3-Hydroxy-3-methyl-2-oxopentanoate + NADPH + H+ (R05068, EC 1.1.1.86). Catalysed by ketol-acid reductoisomerase: ilvC.
Step 9: (R)-2,3-Dihydroxy-3-methylpentanoate => (S)-3-Methyl-2-oxopentanoic acid. (R)-2,3-Dihydroxy-3-methylpentanoate <=> (S)-3-Methyl-2-oxopentanoic acid + H2O (R05070, EC 4.2.1.9). Catalysed by dihydroxy-acid dehydratase: ilvD.
Step 10: (S)-3-Methyl-2-oxopentanoic acid <=> L-Isoleucine. L-Isoleucine + 2-Oxoglutarate <=> (S)-3-Methyl-2-oxopentanoic acid + L-Glutamate (R02199, EC 2.6.1.42). Catalysed by branched-chain amino acid aminotransferase: ilvE.

Lysine biosynthesis, succinyl-DAP pathway, aspartate => lysine (module M00016, complete in this genome)
Step 1: L-Aspartate => 4-Phospho-L-aspartate. ATP + L-Aspartate <=> ADP + 4-Phospho-L-aspartate (R00480, EC 2.7.2.4). Catalysed by aspartate kinase: H9L11_03840, lysC (H9L11_04770), H9L11_14000; bifunctional aspartokinase / homoserine dehydrogenase 1: thrA (H9L11_09285); bifunctional aspartokinase / homoserine dehydrogenase 2: H9L11_05040.
Step 2: 4-Phospho-L-aspartate => L-Aspartate 4-semialdehyde. L-Aspartate 4-semialdehyde + Orthophosphate + NADP+ <=> 4-Phospho-L-aspartate + NADPH + H+ (R02291, EC 1.2.1.11). Catalysed by aspartate-semialdehyde dehydrogenase: asd (H9L11_01840), H9L11_02085.
Step 3: L-Aspartate 4-semialdehyde => (2S,4S)-4-Hydroxy-2,3,4,5-tetrahydrodipicolinate. L-Aspartate 4-semialdehyde + Pyruvate <=> (2S,4S)-4-Hydroxy-2,3,4,5-tetrahydrodipicolinate + H2O (R10147, EC 4.3.3.7). Catalysed by 4-hydroxy-tetrahydrodipicolinate synthase: dapA (H9L11_02480).
Step 4: (2S,4S)-4-Hydroxy-2,3,4,5-tetrahydrodipicolinate => 2,3,4,5-Tetrahydrodipicolinate. 2,3,4,5-Tetrahydrodipicolinate + NAD+ + H2O <=> (2S,4S)-4-Hydroxy-2,3,4,5-tetrahydrodipicolinate + NADH + H+ (R04198, EC 1.17.1.8). Catalysed by 4-hydroxy-tetrahydrodipicolinate reductase: dapB (H9L11_09160). Alternatively: 2,3,4,5-Tetrahydrodipicolinate + NADP+ + H2O <=> (2S,4S)-4-Hydroxy-2,3,4,5-tetrahydrodipicolinate + NADPH + H+ (R04199, EC 1.17.1.8). Catalysed by 4-hydroxy-tetrahydrodipicolinate reductase: dapB.
Step 5: 2,3,4,5-Tetrahydrodipicolinate => N-Succinyl-2-L-amino-6-oxoheptanedioate. Succinyl-CoA + 2,3,4,5-Tetrahydrodipicolinate + H2O <=> CoA + N-Succinyl-2-L-amino-6-oxoheptanedioate (R04365, EC 2.3.1.117). Catalysed by 2,3,4,5-tetrahydropyridine-2,6-dicarboxylate N-succinyltransferase: dapD (H9L11_03095).
Step 6: N-Succinyl-2-L-amino-6-oxoheptanedioate => N-Succinyl-LL-2,6-diaminoheptanedioate. N-Succinyl-LL-2,6-diaminoheptanedioate + 2-Oxoglutarate <=> N-Succinyl-2-L-amino-6-oxoheptanedioate + L-Glutamate (R04475, EC 2.6.1.17). Catalysed by acetylornithine/N-succinyldiaminopimelate aminotransferase: H9L11_05195.
Step 7: N-Succinyl-LL-2,6-diaminoheptanedioate => LL-2,6-Diaminoheptanedioate. N-Succinyl-LL-2,6-diaminoheptanedioate + H2O <=> Succinate + LL-2,6-Diaminoheptanedioate (R02734, EC 3.5.1.18). Catalysed by succinyl-diaminopimelate desuccinylase: dapE (H9L11_02460).
Step 8: LL-2,6-Diaminoheptanedioate <=> meso-2,6-Diaminoheptanedioate (R02735, EC 5.1.1.7). Catalysed by diaminopimelate epimerase: dapF (H9L11_06275).
Step 9: meso-2,6-Diaminoheptanedioate => L-Lysine. meso-2,6-Diaminoheptanedioate <=> L-Lysine + CO2 (R00451, EC 4.1.1.20). Catalysed by diaminopimelate decarboxylase: lysA (H9L11_06280), H9L11_17535.

Methionine biosynthesis, aspartate => homoserine => methionine (module M00017, complete in this genome)
Step 1: L-Aspartate => 4-Phospho-L-aspartate. Reaction R00480 (H9L11_03840, lysC, H9L11_14000, thrA, H9L11_05040), as in step 1 of module M00016.
Step 2: 4-Phospho-L-aspartate => L-Aspartate 4-semialdehyde. Reaction R02291 (asd, H9L11_02085), as in step 2 of module M00016.
Step 3: L-Aspartate 4-semialdehyde => L-Homoserine. L-Homoserine + NAD+ <=> L-Aspartate 4-semialdehyde + NADH + H+ (R01773, EC 1.1.1.3). Catalysed by bifunctional aspartokinase / homoserine dehydrogenase 1: thrA; bifunctional aspartokinase / homoserine dehydrogenase 2: H9L11_05040. Alternatively: L-Homoserine + NADP+ <=> L-Aspartate 4-semialdehyde + NADPH + H+ (R01775, EC 1.1.1.3). Catalysed by bifunctional aspartokinase / homoserine dehydrogenase 1: thrA; bifunctional aspartokinase / homoserine dehydrogenase 2: H9L11_05040.
Step 4: L-Homoserine => O-Succinyl-L-homoserine. Succinyl-CoA + L-Homoserine <=> CoA + O-Succinyl-L-homoserine (R01777, EC 2.3.1.46). Catalysed by homoserine O-succinyltransferase/O-acetyltransferase: metA (H9L11_13770).
Step 5: O-Succinyl-L-homoserine => L-Cystathionine. O-Succinyl-L-homoserine + L-Cysteine <=> L-Cystathionine + Succinate (R03260, EC 2.5.1.48). Catalysed by cystathionine gamma-synthase: H9L11_05045.
Step 6: From the product of step 3: L-Homoserine => O-Phospho-L-homoserine. ATP + L-Homoserine <=> ADP + O-Phospho-L-homoserine (R01771, EC 2.7.1.39). Catalysed by homoserine kinase: thrB (H9L11_09290).
Step 7: O-Phospho-L-homoserine => L-Cystathionine. Reaction R13363. No gene is listed for this step.
Step 8: L-Cystathionine => L-Homocysteine. L-Cystathionine + H2O <=> L-Homocysteine + Ammonia + Pyruvate (R01286, EC 4.4.1.13). Catalysed by cysteine-S-conjugate beta-lyase: H9L11_12840.
Step 9: L-Homocysteine => L-Methionine. 5-Methyltetrahydrofolate + L-Homocysteine <=> Tetrahydrofolate + L-Methionine (R00946, EC 2.1.1.13). Catalysed by 5-methyltetrahydrofolate--homocysteine methyltransferase: metH (H9L11_04775). Alternatively: 5-Methyltetrahydropteroyltri-L-glutamate + L-Homocysteine <=> Tetrahydropteroyltri-L-glutamate + L-Methionine (R04405, EC 2.1.1.14). Catalysed by 5-methyltetrahydropteroyltriglutamate--homocysteine methyltransferase: metE (H9L11_01085), H9L11_01190.

Histidine biosynthesis, PRPP => histidine (module M00026, complete in this genome)
Step 1: 5-Phospho-alpha-D-ribose 1-diphosphate => 1-(5-Phospho-D-ribosyl)-ATP. 1-(5-Phospho-D-ribosyl)-ATP + Diphosphate <=> ATP + 5-Phospho-alpha-D-ribose 1-diphosphate (R01071, EC 2.4.2.17). Catalysed by ATP phosphoribosyltransferase: hisG (H9L11_12620).
Step 2: 1-(5-Phospho-D-ribosyl)-ATP => Phosphoribosyl-AMP. 1-(5-Phospho-D-ribosyl)-ATP + H2O <=> Phosphoribosyl-AMP + Diphosphate (R04035, EC 3.6.1.31). Catalysed by phosphoribosyl-AMP cyclohydrolase / phosphoribosyl-ATP pyrophosphohydrolase: H9L11_12655.
Step 3: Phosphoribosyl-AMP => 5-(5-Phospho-D-ribosylaminoformimino)-1-(5-phosphoribosyl)-imidazole-4-carboxamide. Phosphoribosyl-AMP + H2O <=> 5-(5-Phospho-D-ribosylaminoformimino)-1-(5-phosphoribosyl)-imidazole-4-carboxamide (R04037, EC 3.5.4.19). Catalysed by phosphoribosyl-AMP cyclohydrolase / phosphoribosyl-ATP pyrophosphohydrolase: H9L11_12655.
Step 4: 5-(5-Phospho-D-ribosylaminoformimino)-1-(5-phosphoribosyl)-imidazole-4-carboxamide <=> N-(5'-Phospho-D-1'-ribulosylformimino)-5-amino-1-(5''-phospho-D-ribosyl)-4-imidazolecarboxamide (R04640, EC 5.3.1.16). Catalysed by phosphoribosylformimino-5-aminoimidazole carboxamide ribotide isomerase: hisA (H9L11_12645).
Step 5: N-(5'-Phospho-D-1'-ribulosylformimino)-5-amino-1-(5''-phospho-D-ribosyl)-4-imidazolecarboxamide => D-erythro-1-(Imidazol-4-yl)glycerol 3-phosphate. N-(5'-Phospho-D-1'-ribulosylformimino)-5-amino-1-(5''-phospho-D-ribosyl)-4-imidazolecarboxamide + L-Glutamine <=> D-erythro-1-(Imidazol-4-yl)glycerol 3-phosphate + 1-(5'-Phosphoribosyl)-5-amino-4-imidazolecarboxamide + L-Glutamate (R04558, EC 4.3.2.10). Catalysed by imidazole glycerol-phosphate synthase subunit HisF: hisF (H9L11_12650); imidazole glycerol-phosphate synthase subunit HisH: hisH (H9L11_12640).
Step 6: D-erythro-1-(Imidazol-4-yl)glycerol 3-phosphate => 3-(Imidazol-4-yl)-2-oxopropyl phosphate. D-erythro-1-(Imidazol-4-yl)glycerol 3-phosphate <=> 3-(Imidazol-4-yl)-2-oxopropyl phosphate + H2O (R03457, EC 4.2.1.19). Catalysed by imidazoleglycerol-phosphate dehydratase / histidinol-phosphatase: hisB (H9L11_12635).
Step 7: 3-(Imidazol-4-yl)-2-oxopropyl phosphate => L-Histidinol phosphate. L-Histidinol phosphate + 2-Oxoglutarate <=> 3-(Imidazol-4-yl)-2-oxopropyl phosphate + L-Glutamate (R03243, EC 2.6.1.9). Catalysed by histidinol-phosphate aminotransferase: H9L11_12630.
Step 8: L-Histidinol phosphate => L-Histidinol. L-Histidinol phosphate + H2O <=> L-Histidinol + Orthophosphate (R03013, EC 3.1.3.15). Catalysed by imidazoleglycerol-phosphate dehydratase / histidinol-phosphatase: hisB.
Step 9: L-Histidinol => L-Histidinal. L-Histidinol + NAD+ <=> L-Histidinal + NADH + H+ (R03012, EC 1.1.1.23). Catalysed by histidinol dehydrogenase: hisD (H9L11_12625).
Step 10: L-Histidinal => L-Histidine. L-Histidinal + H2O + NAD+ <=> L-Histidine + NADH + H+ (R01163, EC 1.1.1.23). Catalysed by histidinol dehydrogenase: hisD.

Shikimate pathway, phosphoenolpyruvate + erythrose-4P => chorismate (module M00022, complete in this genome)
Step 1: Phosphoenolpyruvate + D-Erythrose 4-phosphate => 2-Dehydro-3-deoxy-D-arabino-heptonate 7-phosphate. Phosphoenolpyruvate + D-Erythrose 4-phosphate + H2O <=> 2-Dehydro-3-deoxy-D-arabino-heptonate 7-phosphate + Orthophosphate (R01826, EC 2.5.1.54). Catalysed by 3-deoxy-7-phosphoheptulonate synthase: H9L11_09535, H9L11_15130, aroG (H9L11_22830).
Step 2: 2-Dehydro-3-deoxy-D-arabino-heptonate 7-phosphate => 3-Dehydroquinate. 2-Dehydro-3-deoxy-D-arabino-heptonate 7-phosphate <=> 3-Dehydroquinate + Orthophosphate (R03083, EC 4.2.3.4). Catalysed by 3-dehydroquinate synthase: aroB (H9L11_04940).
Step 3: 3-Dehydroquinate => 3-Dehydroshikimate. 3-Dehydroquinate <=> 3-Dehydroshikimate + H2O (R03084, EC 4.2.1.10). Catalysed by 3-dehydroquinate dehydratase II: aroQ (H9L11_05645).
Step 4: 3-Dehydroshikimate => Shikimate. Shikimate + NADP+ <=> 3-Dehydroshikimate + NADPH + H+ (R02413, EC 1.1.1.25). Catalysed by shikimate dehydrogenase: aroE (H9L11_06565).
Step 5: Shikimate => Shikimate 3-phosphate. ATP + Shikimate <=> ADP + Shikimate 3-phosphate (R02412, EC 2.7.1.71). Catalysed by shikimate kinase: aroK (H9L11_04945).
Step 6: Shikimate 3-phosphate => 5-O-(1-Carboxyvinyl)-3-phosphoshikimate. Phosphoenolpyruvate + Shikimate 3-phosphate <=> Orthophosphate + 5-O-(1-Carboxyvinyl)-3-phosphoshikimate (R03460, EC 2.5.1.19). Catalysed by 3-phosphoshikimate 1-carboxyvinyltransferase: aroA (H9L11_12095).
Step 7: 5-O-(1-Carboxyvinyl)-3-phosphoshikimate => Chorismate. 5-O-(1-Carboxyvinyl)-3-phosphoshikimate <=> Chorismate + Orthophosphate (R01714, EC 4.2.3.5). Catalysed by chorismate synthase: aroC (H9L11_02125).

Tryptophan biosynthesis, chorismate => tryptophan (module M00023, complete in this genome)
Step 1: Chorismate => Anthranilate. Chorismate + Ammonia <=> Anthranilate + Pyruvate + H2O (R00985, EC 4.1.3.27). Catalysed by anthranilate synthase component I: H9L11_01005; anthranilate synthase component II: H9L11_01010. Alternatively: Chorismate + L-Glutamine <=> Anthranilate + Pyruvate + L-Glutamate (R00986, EC 4.1.3.27). Catalysed by anthranilate synthase component I: H9L11_01005; anthranilate synthase component II: H9L11_01010.
Step 2: Anthranilate => N-(5-Phospho-D-ribosyl)anthranilate. N-(5-Phospho-D-ribosyl)anthranilate + Diphosphate <=> Anthranilate + 5-Phospho-alpha-D-ribose 1-diphosphate (R01073, EC 2.4.2.18). Catalysed by anthranilate phosphoribosyltransferase: trpD (H9L11_01015).
Step 3: N-(5-Phospho-D-ribosyl)anthranilate <=> 1-(2-Carboxyphenylamino)-1-deoxy-D-ribulose 5-phosphate (R03509, EC 5.3.1.24). Catalysed by indole-3-glycerol phosphate synthase / phosphoribosylanthranilate isomerase: trpCF (H9L11_01020).
Step 4: 1-(2-Carboxyphenylamino)-1-deoxy-D-ribulose 5-phosphate => Indoleglycerol phosphate. 1-(2-Carboxyphenylamino)-1-deoxy-D-ribulose 5-phosphate <=> Indoleglycerol phosphate + CO2 + H2O (R03508, EC 4.1.1.48). Catalysed by indole-3-glycerol phosphate synthase / phosphoribosylanthranilate isomerase: trpCF.
Step 5: Indoleglycerol phosphate => L-Tryptophan. L-Serine + Indoleglycerol phosphate <=> L-Tryptophan + D-Glyceraldehyde 3-phosphate + H2O (R02722, EC 4.2.1.20). Catalysed by tryptophan synthase alpha chain: trpA (H9L11_01030); tryptophan synthase beta chain: trpB (H9L11_01025), trpB (H9L11_19805).

Glycolysis, core module involving three-carbon compounds (module M00002, complete in this genome)
Step 1: Glycerone phosphate <=> D-Glyceraldehyde 3-phosphate. D-Glyceraldehyde 3-phosphate <=> Glycerone phosphate (R01015, EC 5.3.1.1). Catalysed by triosephosphate isomerase (TIM): tpiA (H9L11_08140).
Step 2: D-Glyceraldehyde 3-phosphate <=> 3-Phospho-D-glyceroyl phosphate. D-Glyceraldehyde 3-phosphate + Orthophosphate + NAD+ <=> 3-Phospho-D-glyceroyl phosphate + NADH + H+ (R01061, EC 1.2.1.12). Catalysed by glyceraldehyde 3-phosphate dehydrogenase (phosphorylating): gap (H9L11_01940), H9L11_23060.
Step 3: 3-Phospho-D-glyceroyl phosphate <=> 3-Phospho-D-glycerate. ATP + 3-Phospho-D-glycerate <=> ADP + 3-Phospho-D-glyceroyl phosphate (R01512, EC 2.7.2.3). Catalysed by phosphoglycerate kinase: H9L11_04140.
Step 4: 3-Phospho-D-glycerate <=> 2-Phospho-D-glycerate. 2-Phospho-D-glycerate <=> 3-Phospho-D-glycerate (R01518, EC 5.4.2.12). Catalysed by 2,3-bisphosphoglycerate-independent phosphoglycerate mutase: gpmM (H9L11_05420).
Step 5: 2-Phospho-D-glycerate <=> Phosphoenolpyruvate. 2-Phospho-D-glycerate <=> Phosphoenolpyruvate + H2O (R00658, EC 4.2.1.11). Catalysed by enolase 1/2/3: eno (H9L11_03955).
Step 6: Phosphoenolpyruvate => Pyruvate. ATP + Pyruvate <=> ADP + Phosphoenolpyruvate (R00200, EC 2.7.1.40). Catalysed by pyruvate kinase: pyk (H9L11_01400), pykF (H9L11_08740).

Ornithine biosynthesis, glutamate => ornithine (module M00028, complete in this genome)
Step 1: L-Glutamate => N-Acetyl-L-glutamate. Acetyl-CoA + L-Glutamate <=> CoA + N-Acetyl-L-glutamate (R00259, EC 2.3.1.1). Catalysed by argininosuccinate lyase / amino-acid N-acetyltransferase: argH (H9L11_05000); amino-acid N-acetyltransferase: argA (H9L11_03025).
Step 2: N-Acetyl-L-glutamate => N-Acetyl-L-glutamate 5-phosphate. ATP + N-Acetyl-L-glutamate <=> ADP + N-Acetyl-L-glutamate 5-phosphate (R02649, EC 2.7.2.8). Catalysed by acetylglutamate kinase: argB (H9L11_05010).
Step 3: N-Acetyl-L-glutamate 5-phosphate => N-Acetyl-L-glutamate 5-semialdehyde. N-Acetyl-L-glutamate 5-semialdehyde + Orthophosphate + NADP+ <=> N-Acetyl-L-glutamate 5-phosphate + NADPH + H+ (R03443, EC 1.2.1.38). Catalysed by N-acetyl-gamma-glutamyl-phosphate reductase: argC (H9L11_05015).
Step 4: N-Acetyl-L-glutamate 5-semialdehyde => N-Acetylornithine. N-Acetylornithine + 2-Oxoglutarate <=> N-Acetyl-L-glutamate 5-semialdehyde + L-Glutamate (R02283, EC 2.6.1.11). Catalysed by acetylornithine/N-succinyldiaminopimelate aminotransferase: H9L11_05195.
Step 5: N-Acetylornithine => L-Ornithine. N-Acetylornithine + H2O <=> Acetate + L-Ornithine (R00669, EC 3.5.1.16). Catalysed by acetylornithine deacetylase: argE (H9L11_05020).

Pentose phosphate pathway, non-oxidative phase, fructose-6P => ribose-5P (module M00007, complete in this genome)
Step 1: D-Fructose 6-phosphate + D-Glyceraldehyde 3-phosphate <=> D-Erythrose 4-phosphate + D-Xylulose 5-phosphate (R01067, EC 2.2.1.1). Catalysed by transketolase: tkt (H9L11_04160), tkt (H9L11_22815).
Step 2: D-Erythrose 4-phosphate + D-Fructose 6-phosphate <=> Sedoheptulose 7-phosphate + D-Glyceraldehyde 3-phosphate. Sedoheptulose 7-phosphate + D-Glyceraldehyde 3-phosphate <=> D-Erythrose 4-phosphate + D-Fructose 6-phosphate (R08575, EC 2.2.1.2). Catalysed by transaldolase: tal (H9L11_22810).
Step 3: Sedoheptulose 7-phosphate + D-Glyceraldehyde 3-phosphate <=> D-Ribose 5-phosphate + D-Xylulose 5-phosphate (R01641, EC 2.2.1.1). Catalysed by transketolase: tkt.
Step 4: D-Xylulose 5-phosphate <=> D-Ribulose 5-phosphate. D-Ribulose 5-phosphate <=> D-Xylulose 5-phosphate (R01529, EC 5.1.3.1). Catalysed by ribulose-phosphate 3-epimerase: H9L11_04925.
Step 5: D-Ribulose 5-phosphate <=> D-Ribose 5-phosphate. D-Ribose 5-phosphate <=> D-Ribulose 5-phosphate (R01056, EC 5.3.1.6). Catalysed by ribose 5-phosphate isomerase A: rpiA (H9L11_04100).

Serine biosynthesis, glycerate-3P => serine (module M00020, complete in this genome)
Step 1: 3-Phospho-D-glycerate <=> 3-Phosphonooxypyruvate. 3-Phospho-D-glycerate + NAD+ <=> 3-Phosphonooxypyruvate + NADH + H+ (R01513, EC 1.1.1.95). Catalysed by D-3-phosphoglycerate dehydrogenase / 2-oxoglutarate reductase: serA (H9L11_04105).
Step 2: 3-Phosphonooxypyruvate <=> O-Phospho-L-serine. O-Phospho-L-serine + 2-Oxoglutarate <=> 3-Phosphonooxypyruvate + L-Glutamate (R04173, EC 2.6.1.52). Catalysed by phosphoserine aminotransferase: serC (H9L11_13080).
Step 3: O-Phospho-L-serine => L-Serine. O-Phospho-L-serine + H2O <=> L-Serine + Orthophosphate (R00582, EC 3.1.3.3). Catalysed by phosphoserine phosphatase: serB (H9L11_03225).

Phenylalanine biosynthesis, chorismate => phenylpyruvate => phenylalanine (module M00024, complete in this genome)
Step 1: Chorismate <=> Prephenate (R01715, EC 5.4.99.5). Catalysed by chorismate mutase / prephenate dehydratase: pheA (H9L11_09575); chorismate mutase / prephenate dehydrogenase: tyrA (H9L11_09540).
Step 2: Prephenate => Phenylpyruvate. Prephenate <=> Phenylpyruvate + H2O + CO2 (R01373, EC 4.2.1.51, 4.2.1.91). Catalysed by cyclohexadienyl dehydratase: H9L11_06765; chorismate mutase / prephenate dehydratase: pheA.
Step 3: Phenylpyruvate => L-Phenylalanine. L-Phenylalanine + 2-Oxoglutarate <=> Phenylpyruvate + L-Glutamate (R00694, EC 2.6.1.1, 2.6.1.57, 2.6.1.9). Catalysed by aspartate aminotransferase: H9L11_20975; histidinol-phosphate aminotransferase: H9L11_12630; aromatic-amino-acid transaminase: H9L11_00710.

Tyrosine biosynthesis, chorismate => HPP => tyrosine (module M00025, complete in this genome)
Step 1: Chorismate => Prephenate. Reaction R01715 (pheA, tyrA), as in step 1 of module M00024.
Step 2: Prephenate => 3-(4-Hydroxyphenyl)pyruvate. Prephenate + NAD+ <=> 3-(4-Hydroxyphenyl)pyruvate + CO2 + NADH + H+ (R01728, EC 1.3.1.12). Catalysed by chorismate mutase / prephenate dehydrogenase: tyrA.
Step 3: 3-(4-Hydroxyphenyl)pyruvate => L-Tyrosine. L-Tyrosine + 2-Oxoglutarate <=> 3-(4-Hydroxyphenyl)pyruvate + L-Glutamate (R00734, EC 2.6.1.1, 2.6.1.57, 2.6.1.9). Catalysed by aspartate aminotransferase: H9L11_20975; histidinol-phosphate aminotransferase: H9L11_12630; aromatic-amino-acid transaminase: H9L11_00710.

Citrate cycle, first carbon oxidation, oxaloacetate => 2-oxoglutarate (module M00010, complete in this genome)
Step 1: Oxaloacetate + Acetyl-CoA => Citrate. Citrate + CoA <=> Acetyl-CoA + H2O + Oxaloacetate (R00351, EC 2.3.3.1, 2.3.3.5). Catalysed by citrate synthase: H9L11_11240; 2-methylcitrate synthase: prpC (H9L11_15420).
Step 2: Citrate => Isocitrate. Citrate <=> cis-Aconitate + H2O (R01325, EC 4.2.1.3). Catalysed by aconitate hydratase 2 / 2-methylisocitrate dehydratase: acnB (H9L11_03550). Then: Isocitrate <=> cis-Aconitate + H2O (R01900, EC 4.2.1.3). Catalysed by aconitate hydratase 2 / 2-methylisocitrate dehydratase: acnB. Alternatively: Citrate <=> Isocitrate (R01324, EC 4.2.1.3). Catalysed by aconitate hydratase 2 / 2-methylisocitrate dehydratase: acnB.
Step 3: Isocitrate => 2-Oxoglutarate. Isocitrate + NADP+ <=> Oxalosuccinate + NADPH + H+ (R01899, EC 1.1.1.42). Catalysed by isocitrate dehydrogenase: H9L11_12055. Then: Oxalosuccinate <=> 2-Oxoglutarate + CO2 (R00268, EC 1.1.1.42). Catalysed by isocitrate dehydrogenase: H9L11_12055. Alternatively: Isocitrate + NADP+ <=> 2-Oxoglutarate + CO2 + NADPH + H+ (R00267, EC 1.1.1.42). Catalysed by isocitrate dehydrogenase: H9L11_12055.

Proline biosynthesis, glutamate => proline (module M00015, complete in this genome)
Step 1: L-Glutamate => L-Glutamyl 5-phosphate. ATP + L-Glutamate <=> ADP + L-Glutamyl 5-phosphate (R00239, EC 2.7.2.11). Catalysed by glutamate 5-kinase: proB (H9L11_10385).
Step 2: L-Glutamyl 5-phosphate => L-Glutamate 5-semialdehyde. L-Glutamate 5-semialdehyde + Orthophosphate + NADP+ <=> L-Glutamyl 5-phosphate + NADPH + H+ (R03313, EC 1.2.1.41). Catalysed by glutamate-5-semialdehyde dehydrogenase: H9L11_10390.
Step 3: L-Glutamate 5-semialdehyde => (S)-1-Pyrroline-5-carboxylate. L-Glutamate 5-semialdehyde <=> (S)-1-Pyrroline-5-carboxylate + H2O (R03314). Non-enzymatic.
Step 4: (S)-1-Pyrroline-5-carboxylate => L-Proline. L-Proline + NADP+ <=> (S)-1-Pyrroline-5-carboxylate + NADPH + H+ (R01251, EC 1.5.1.2). Catalysed by pyrroline-5-carboxylate reductase: H9L11_04220.

Arginine biosynthesis, ornithine => arginine (module M00844, complete in this genome)
Step 1: Carbamoyl phosphate + L-Ornithine => L-Citrulline. Carbamoyl phosphate + L-Ornithine <=> Orthophosphate + L-Citrulline (R01398, EC 2.1.3.3). Catalysed by ornithine carbamoyltransferase: H9L11_04500.
Step 2: L-Citrulline + L-Aspartate => N-(L-Arginino)succinate. ATP + L-Citrulline + L-Aspartate <=> AMP + Diphosphate + N-(L-Arginino)succinate (R01954, EC 6.3.4.5). Catalysed by argininosuccinate synthase: H9L11_05005.
Step 3: N-(L-Arginino)succinate => L-Arginine + Fumarate. N-(L-Arginino)succinate <=> Fumarate + L-Arginine (R01086, EC 4.3.2.1). Catalysed by argininosuccinate lyase / amino-acid N-acetyltransferase: argH.

Cysteine biosynthesis, serine => cysteine (module M00021, complete in this genome)
Step 1: L-Serine => O-Acetyl-L-serine. L-Serine + Acetyl-CoA <=> O-Acetyl-L-serine + CoA (R00586, EC 2.3.1.30). Catalysed by serine O-acetyltransferase: cysE (H9L11_05440).
Step 2: O-Acetyl-L-serine + Hydrogen sulfide => L-Cysteine. O-Acetyl-L-serine + Hydrogen sulfide <=> L-Cysteine + Acetate (R00897, EC 2.5.1.47). Catalysed by cysteine synthase: H9L11_11755.

Isoleucine biosynthesis, pyruvate => 2-oxobutanoate (module M00535, partly present)
Step 1: Pyruvate => (R)-2-Methylmalate. Reaction R07399. No gene is listed for this step.
Step 2: (R)-2-Methylmalate => 2-Methylmaleate. (R)-2-Methylmalate <=> 2-Methylmaleate + H2O (R03896, EC 4.2.1.35). Catalysed by 3-isopropylmalate/(R)-2-methylmalate dehydratase large subunit: leuC (H9L11_08680); 3-isopropylmalate/(R)-2-methylmalate dehydratase small subunit: leuD (H9L11_08675).
Step 3: 2-Methylmaleate => D-erythro-3-Methylmalate. 2-Methylmaleate + H2O <=> D-erythro-3-Methylmalate (R03898, EC 4.2.1.35). Catalysed by 3-isopropylmalate/(R)-2-methylmalate dehydratase large subunit: leuC; 3-isopropylmalate/(R)-2-methylmalate dehydratase small subunit: leuD.
Step 4: D-erythro-3-Methylmalate => 2-Oxobutanoate. 2-Oxobutanoate + CO2 + NADH + H+ <=> D-erythro-3-Methylmalate + NAD+ (R00994, EC 1.1.1.85). Catalysed by 3-isopropylmalate dehydrogenase: leuB (H9L11_08685).

Cysteine biosynthesis, methionine => cysteine (module M00609, partly present)
Step 1: L-Methionine => S-Adenosyl-L-methionine. Orthophosphate + Diphosphate + S-Adenosyl-L-methionine <=> ATP + L-Methionine + H2O (R00177, EC 2.5.1.6). Catalysed by S-adenosylmethionine synthetase: metK (H9L11_04165).
Step 2: S-Adenosyl-L-methionine => S-Adenosyl-L-homocysteine. Reaction R10404. No gene is listed for this step.
Step 3: S-Adenosyl-L-homocysteine => S-Ribosyl-L-homocysteine. S-Adenosyl-L-homocysteine + H2O <=> S-Ribosyl-L-homocysteine + Adenine (R00194, EC 3.2.2.9). Catalysed by adenosylhomocysteine nucleosidase: mtnN (H9L11_09210).
Step 4: S-Ribosyl-L-homocysteine => L-Homocysteine. S-Ribosyl-L-homocysteine <=> (S)-4,5-Dihydroxypentane-2,3-dione + L-Homocysteine (R01291, EC 4.4.1.21). Catalysed by S-ribosylhomocysteine lyase: luxS (H9L11_03740).
Step 5: L-Homocysteine => L-Cystathionine. Reaction R10305. No gene is listed for this step.
Step 6: L-Cystathionine => L-Cysteine. Reaction R01001. No gene is listed for this step.

Formaldehyde assimilation, ribulose monophosphate pathway (module M00345, partly present)
Step 1: D-Ribulose 5-phosphate + Formaldehyde <=> D-arabino-Hex-3-ulose 6-phosphate. Reaction R05338. No gene is listed for this step.
Step 2: D-arabino-Hex-3-ulose 6-phosphate <=> D-Fructose 6-phosphate. Reaction R05339. No gene is listed for this step.
Step 3: D-Fructose 6-phosphate <=> D-Fructose 1,6-bisphosphate. ATP + D-Fructose 6-phosphate <=> ADP + D-Fructose 1,6-bisphosphate (R00756, EC 2.7.1.11). Catalysed by 6-phosphofructokinase 1: pfkA (H9L11_05530).
Step 4: D-Fructose 1,6-bisphosphate <=> D-Glyceraldehyde 3-phosphate. D-Fructose 1,6-bisphosphate <=> Glycerone phosphate + D-Glyceraldehyde 3-phosphate (R01068, EC 4.1.2.13). Catalysed by fructose-bisphosphate aldolase, class II: fbaA (H9L11_04135).

Further reactions
- N-Acetyl-L-citrulline => L-Citrulline. N-Acetyl-L-citrulline + H2O <=> Acetate + L-Citrulline (R09107, EC 3.5.1.16). Catalysed by acetylornithine deacetylase: argE.
- L-Threonine => 2-Oxobutanoate. L-Threonine <=> 2-Oxobutanoate + Ammonia (R00996, EC 4.3.1.19). Catalysed by threonine dehydratase: ilvA (H9L11_06750).
- O-Phospho-L-homoserine => L-Threonine. O-Phospho-L-homoserine + H2O <=> L-Threonine + Orthophosphate (R01466, EC 4.2.3.1). Catalysed by threonine synthase: thrC (H9L11_09295).
- Prephenate => L-Arogenate. Oxaloacetate + L-Arogenate <=> L-Aspartate + Prephenate (R01731, EC 2.6.1.57). Catalysed by aromatic-amino-acid transaminase: H9L11_00710.
- L-Arogenate => L-Phenylalanine. L-Arogenate <=> L-Phenylalanine + H2O + CO2 (R00691, EC 4.2.1.51, 4.2.1.91). Catalysed by cyclohexadienyl dehydratase: H9L11_06765; chorismate mutase / prephenate dehydratase: pheA.
- D-Ribose 5-phosphate => 5-Phospho-alpha-D-ribose 1-diphosphate. ATP + D-Ribose 5-phosphate <=> AMP + 5-Phospho-alpha-D-ribose 1-diphosphate (R01049, EC 2.7.6.1). Catalysed by ribose-phosphate pyrophosphokinase: H9L11_10780.
- L-Aspartate 4-semialdehyde => L-2,4-Diaminobutanoate. L-Glutamate + L-Aspartate 4-semialdehyde <=> 2-Oxoglutarate + L-2,4-Diaminobutanoate (R06977, EC 2.6.1.76). Catalysed by diaminobutyrate-2-oxoglutarate transaminase: H9L11_00920, ectB (H9L11_13990).
- 3-Methyl-2-oxobutanoic acid => alpha-Isopropylmalate. alpha-Isopropylmalate + CoA <=> Acetyl-CoA + 3-Methyl-2-oxobutanoic acid + H2O (R01213, EC 2.3.3.13). Catalysed by 2-isopropylmalate synthase: leuA (H9L11_08690).
- alpha-Isopropylmalate => (2R,3S)-3-Isopropylmalate. (2R,3S)-3-Isopropylmalate <=> alpha-Isopropylmalate (R10170, EC 4.2.1.33). Catalysed by 3-isopropylmalate/(R)-2-methylmalate dehydratase large subunit: leuC; 3-isopropylmalate/(R)-2-methylmalate dehydratase small subunit: leuD.
- (2R,3S)-3-Isopropylmalate => 4-Methyl-2-oxopentanoate. (2R,3S)-3-Isopropylmalate + NAD+ <=> 4-Methyl-2-oxopentanoate + CO2 + NADH + H+ (R10052, EC 1.1.1.85). Catalysed by 3-isopropylmalate dehydrogenase: leuB.
- L-Aspartate <=> Oxaloacetate. L-Aspartate + 2-Oxoglutarate <=> Oxaloacetate + L-Glutamate (R00355, EC 2.6.1.1). Catalysed by aspartate aminotransferase: H9L11_20975.
- L-Aspartate => L-Asparagine. ATP + L-Aspartate + L-Glutamine + H2O <=> AMP + Diphosphate + L-Asparagine + L-Glutamate (R00578, EC 6.3.5.4). Catalysed by asparagine synthase (glutamine-hydrolysing): asnB (H9L11_07925), asnB (H9L11_11165).
- L-Glutamate => L-Glutamine. ATP + L-Glutamate + Ammonia <=> ADP + Orthophosphate + L-Glutamine (R00253, EC 6.3.1.2). Catalysed by glutamine synthetase: glnA (H9L11_07415).
- L-Glutamine => L-Glutamate. 2 L-Glutamate + NADP+ <=> L-Glutamine + 2-Oxoglutarate + NADPH + H+ (R00114, EC 1.4.1.13). Catalysed by glutamate synthase (NADPH) large chain: gltB (H9L11_09225), gltB (H9L11_09235); glutamate synthase (NADPH) small chain: H9L11_09220, H9L11_09230.
- L-Threonine <=> Glycine. L-Threonine <=> Glycine + Acetaldehyde (R00751, EC 4.1.2.48). Catalysed by threonine aldolase: ltaE (H9L11_20655).
- Glycine <=> L-Serine. 5,10-Methylenetetrahydrofolate + Glycine + H2O <=> Tetrahydrofolate + L-Serine (R00945, EC 2.1.2.1). Catalysed by glycine hydroxymethyltransferase: H9L11_10570, H9L11_21485.
- L-Serine => Pyruvate. L-Serine <=> Pyruvate + Ammonia (R00220, EC 4.3.1.17, 4.3.1.19). Catalysed by L-serine dehydratase: H9L11_00660, H9L11_15990, H9L11_17715; threonine dehydratase: ilvA.
- 2-Oxoglutarate <=> L-Glutamate. L-Alanine + 2-Oxoglutarate <=> Pyruvate + L-Glutamate (R00258, EC 2.6.1.2). Catalysed by alanine-synthesizing transaminase: H9L11_11645.
- (S)-1-Pyrroline-5-carboxylate => L-Proline. L-Proline + NAD+ <=> (S)-1-Pyrroline-5-carboxylate + NADH + H+ (R01248, EC 1.5.1.2). Catalysed by pyrroline-5-carboxylate reductase: H9L11_04220.
- O-Phospho-L-serine => L-Cysteine. O-Phospho-L-serine + Hydrogen sulfide <=> L-Cysteine + Orthophosphate (R07274, EC 2.5.1.47). Catalysed by cysteine synthase: H9L11_11755.
- L-Phenylalanine => L-Tyrosine. Tetrahydrobiopterin + L-Phenylalanine + Oxygen <=> Dihydrobiopterin + L-Tyrosine + H2O (R01795, EC 1.14.16.1). Catalysed by phenylalanine-4-hydroxylase: H9L11_19745.
- L-Histidinol => L-Histidine. L-Histidinol + 2 NAD+ + H2O <=> L-Histidine + 2 NADH + 2 H+ (R01158, EC 1.1.1.23). Catalysed by histidinol dehydrogenase: hisD.
- L-Leucine <=> 4-Methyl-2-oxopentanoate. L-Leucine + 2-Oxoglutarate <=> 4-Methyl-2-oxopentanoate + L-Glutamate (R01090, EC 2.6.1.42). Catalysed by branched-chain amino acid aminotransferase: ilvE.

Modules complete in this genome
- Valine/isoleucine biosynthesis, pyruvate => valine / 2-oxobutanoate => isoleucine (M00019)
- Serine biosynthesis, glycerate-3P => serine (M00020)
- Cysteine biosynthesis, serine => cysteine (M00021)
- Shikimate pathway, phosphoenolpyruvate + erythrose-4P => chorismate (M00022)
- Tryptophan biosynthesis, chorismate => tryptophan (M00023)
- Phenylalanine biosynthesis, chorismate => phenylpyruvate => phenylalanine (M00024)
- Tyrosine biosynthesis, chorismate => HPP => tyrosine (M00025)
- Histidine biosynthesis, PRPP => histidine (M00026)
- Ornithine biosynthesis, glutamate => ornithine (M00028)
- Ectoine biosynthesis, aspartate => ectoine (M00033)
- Citrate cycle, first carbon oxidation, oxaloacetate => 2-oxoglutarate (M00010)
- Glycolysis, core module involving three-carbon compounds (M00002)
- PRPP biosynthesis, ribose-5P => PRPP (M00005)
- Pentose phosphate pathway, non-oxidative phase, fructose-6P => ribose-5P (M00007)
- Proline biosynthesis, glutamate => proline (M00015)
- Lysine biosynthesis, succinyl-DAP pathway, aspartate => lysine (M00016)
- Methionine biosynthesis, aspartate => homoserine => methionine (M00017)
- Threonine biosynthesis, aspartate => homoserine => threonine (M00018)
- Isoleucine biosynthesis, threonine => 2-oxobutanoate => isoleucine (M00570)
- Leucine biosynthesis, 2-oxoisovalerate => 2-oxoisocaproate (M00432)
- Arginine biosynthesis, ornithine => arginine (M00844)
